# Carotenoid biosynthesis - Pseudomonas sp. MT-1
KEGG pathway psmt00906
Organism: Pseudomonas sp. MT-1 (Prokaryotes > Bacteria > other Gammaproteobacteria > Pseudomonas)
Projected from a reference pathway through KEGG orthologs, so not all of it need apply to this organism.
Class: Metabolism > Metabolism of terpenoids and polyketides

Lycopene biosynthesis, geranylgeranyl-PP => lycopene (module M00097, complete in this genome)
1. Geranylgeranyl diphosphate => Prephytoene diphosphate. 2 Geranylgeranyl diphosphate <=> Diphosphate + Prephytoene diphosphate (R02065, EC 2.5.1.32). Catalysed by 15-cis-phytoene synthase: MT1_0864.
2. Prephytoene diphosphate => 15-cis-Phytoene. Prephytoene diphosphate <=> Diphosphate + 15-cis-Phytoene (R04218, EC 2.5.1.32). Catalysed by 15-cis-phytoene synthase: MT1_0864.
3. 15-cis-Phytoene => 15,9'-dicis-Phytofluene. Reaction R09653. No gene is listed for this step.
4. 15,9'-dicis-Phytofluene => 9,15,9'-tricis-zeta-Carotene. Reaction R09654. No gene is listed for this step.
5. 9,15,9'-tricis-zeta-Carotene => 9,9'-dicis-zeta-Carotene. Reaction R09655. No gene is listed for this step.
6. 9,9'-dicis-zeta-Carotene => 7,9,9'-tricis-Neurosporene. Reaction R09656. No gene is listed for this step.
7. 7,9,9'-tricis-Neurosporene => 7,9,7',9'-tetracis-Lycopene. Reaction R09658. No gene is listed for this step.
8. 7,9,7',9'-tetracis-Lycopene => Lycopene. Reaction R07512. No gene is listed for this step.
9. From the product of step 2: 15-cis-Phytoene => all-trans-Phytofluene. 15-cis-Phytoene + Acceptor <=> all-trans-Phytofluene + Reduced acceptor (R09692, EC 1.3.99.28, 1.3.99.29, 1.3.99.31). Catalysed by phytoene desaturase: MT1_0863.
10. all-trans-Phytofluene => all-trans-zeta-Carotene. all-trans-Phytofluene + Acceptor <=> all-trans-zeta-Carotene + Reduced acceptor (R04787, EC 1.3.99.28, 1.3.99.29, 1.3.99.31). Catalysed by phytoene desaturase: MT1_0863.
11. all-trans-zeta-Carotene => all-trans-Neurosporene. all-trans-zeta-Carotene + Reduced acceptor + Oxygen <=> all-trans-Neurosporene + 2 H2O + Acceptor (R04798, EC 1.3.99.26, 1.3.99.28, 1.3.99.31). Catalysed by phytoene desaturase: MT1_0863.
12. all-trans-Neurosporene => Lycopene. all-trans-Neurosporene + Reduced acceptor + Oxygen <=> Lycopene + Acceptor + 2 H2O (R04800, EC 1.3.99.26, 1.3.99.31). Catalysed by phytoene desaturase: MT1_0863.

Zeaxanthin biosynthesis, lycopene => beta-carotene => zeaxanthin (module M01045, complete in this genome)
1. Lycopene <=> gamma-Carotene (R05341, EC 5.5.1.19). Catalysed by lycopene beta-cyclase: MT1_0862.
2. gamma-Carotene <=> beta-Carotene (R03824, EC 5.5.1.19). Catalysed by lycopene beta-cyclase: MT1_0862.
3. beta-Carotene => beta-Cryptoxanthin. beta-Carotene + 2 Reduced ferredoxin + H+ + Oxygen <=> beta-Cryptoxanthin + 2 Oxidized ferredoxin + H2O (R07558, EC 1.14.15.24). Catalysed by beta-carotene 3-hydroxylase: MT1_0865.
4. beta-Cryptoxanthin => Zeaxanthin. beta-Cryptoxanthin + 2 Reduced ferredoxin + H+ + Oxygen <=> Zeaxanthin + 2 Oxidized ferredoxin + H2O (R07559, EC 1.14.15.24). Catalysed by beta-carotene 3-hydroxylase: MT1_0865.

Lutein biosynthesis, plants, lycopene => lutein (module M01040, partly present)
1. Lycopene => delta-Carotene. Reaction R06963. No gene is listed for this step.
2. delta-Carotene <=> alpha-Carotene (R06962, EC 5.5.1.19). Catalysed by lycopene beta-cyclase: MT1_0862.
3. alpha-Carotene => Zeinoxanthin. alpha-Carotene + 2 Reduced ferredoxin + H+ + Oxygen <=> Zeinoxanthin + 2 Oxidized ferredoxin + H2O (R07530, EC 1.14.15.24). Catalysed by beta-carotene 3-hydroxylase: MT1_0865.
4. Zeinoxanthin => Lutein. Reaction R07531. No gene is listed for this step.

Further reactions
Canthaxanthin => Phoenicoxanthin. Canthaxanthin + 2 Reduced ferredoxin + H+ + Oxygen <=> Phoenicoxanthin + 2 Oxidized ferredoxin + H2O (R07568, EC 1.14.15.24). Catalysed by beta-carotene 3-hydroxylase: MT1_0865.
Phoenicoxanthin => Astaxanthin. Phoenicoxanthin + 2 Reduced ferredoxin + H+ + Oxygen <=> Astaxanthin + 2 Oxidized ferredoxin + H2O (R07572, EC 1.14.15.24). Catalysed by beta-carotene 3-hydroxylase: MT1_0865.
Prephytoene diphosphate => 15-cis-Phytoene. Prephytoene diphosphate <=> all-trans-Phytoene + Diphosphate (R07270, EC 2.5.1.32). Catalysed by 15-cis-phytoene synthase: MT1_0864.
all-trans-Neurosporene <=> beta-Zeacarotene (R04801, EC 5.5.1.19). Catalysed by lycopene beta-cyclase: MT1_0862.
beta-Zeacarotene <=> 7,8-Dihydro-beta-carotene (R07856, EC 5.5.1.19). Catalysed by lycopene beta-cyclase: MT1_0862.
alpha-Cryptoxanthin => Lutein. alpha-Cryptoxanthin + 2 Reduced ferredoxin + H+ + Oxygen <=> Lutein + 2 Oxidized ferredoxin + H2O (R07851, EC 1.14.15.24). Catalysed by beta-carotene 3-hydroxylase: MT1_0865.
Echinenone => 3'-Hydroxyechinenone. Echinenone + 2 Reduced ferredoxin + H+ + Oxygen <=> 3'-Hydroxyechinenone + 2 Oxidized ferredoxin + H2O (R07561, EC 1.14.15.24). Catalysed by beta-carotene 3-hydroxylase: MT1_0865.
3'-Hydroxyechinenone => Adonixanthin. 3'-Hydroxyechinenone + 2 Reduced ferredoxin + H+ + Oxygen <=> Adonixanthin + 2 Oxidized ferredoxin + H2O (R07569, EC 1.14.15.24). Catalysed by beta-carotene 3-hydroxylase: MT1_0865.
Echinenone => 3-Hydroxyechinenone. Echinenone + 2 Reduced ferredoxin + H+ + Oxygen <=> 3-Hydroxyechinenone + 2 Oxidized ferredoxin + H2O (R07562, EC 1.14.15.24). Catalysed by beta-carotene 3-hydroxylase: MT1_0865.
3-Hydroxyechinenone => Adonixanthin. 3-Hydroxyechinenone + 2 Reduced ferredoxin + H+ + Oxygen <=> Adonixanthin + 2 Oxidized ferredoxin + H2O (R07570, EC 1.14.15.24). Catalysed by beta-carotene 3-hydroxylase: MT1_0865.
Zeaxanthin => Zeaxanthin diglucoside. Zeaxanthin + 2 UDP-glucose <=> Zeaxanthin diglucoside + 2 UDP (R07574, EC 2.4.1.276). Catalysed by zeaxanthin glucosyltransferase: MT1_0861.

Modules complete in this genome
Lycopene biosynthesis, geranylgeranyl-PP => lycopene (M00097)
Zeaxanthin biosynthesis, lycopene => beta-carotene => zeaxanthin (M01045)
